# Phenylalanine metabolism - Xanthomonas campestris pv. campestris B100
KEGG pathway xca00360
Organism: Xanthomonas campestris pv. campestris B100 (Prokaryotes > Bacteria > other Gammaproteobacteria > Xanthomonas)
The steps and any description are KEGG's general ones. This genome's genes are matched to them by orthology.
Class: Metabolism > Amino acid metabolism

## Reactions
- trans-Cinnamate => cis-3-(3-Carboxyethenyl)-3,5-cyclohexadiene-1,2-diol. trans-Cinnamate + Oxygen + NADH + H+ <=> cis-3-(3-Carboxyethenyl)-3,5-cyclohexadiene-1,2-diol + NAD+ (R06783, EC 1.14.12.19). Catalysed by 3-phenylpropionate/trans-cinnamate dioxygenase ferredoxin component: xcc-b100_1390.
- 2-Hydroxy-2,4-pentadienoate => 4-Hydroxy-2-oxopentanoate. 2-Hydroxy-2,4-pentadienoate + H2O <=> 4-Hydroxy-2-oxopentanoate (R02601, EC 4.2.1.80). Catalysed by 2-keto-4-pentenoate hydratase: mhpD (xcc-b100_0162).
- Phenylpropanoate => cis-3-(Carboxy-ethyl)-3,5-cyclo-hexadiene-1,2-diol. Phenylpropanoate + Oxygen + NADH + H+ <=> cis-3-(Carboxy-ethyl)-3,5-cyclo-hexadiene-1,2-diol + NAD+ (R06782, EC 1.14.12.19). Catalysed by 3-phenylpropionate/trans-cinnamate dioxygenase ferredoxin component: xcc-b100_1390.
- Phenylpyruvate <=> L-Phenylalanine. L-Phenylalanine + 2-Oxoglutarate <=> Phenylpyruvate + L-Glutamate (R00694, EC 2.6.1.57, 2.6.1.9). Catalysed by histidinol-phosphate aminotransferase: hisC1 (xcc-b100_2097), hisC2 (xcc-b100_0909), hisC3 (xcc-b100_2691); aromatic-amino-acid transaminase: aat (xcc-b100_0106).
- D-Phenylalanine => Phenylpyruvate. D-Phenylalanine + H2O + Quinone <=> Phenylpyruvate + Ammonia + Hydroquinone (R01374, EC 1.4.5.1). Catalysed by D-amino-acid dehydrogenase: dadA1 (xcc-b100_1581), dadA2 (xcc-b100_3834).
- Phenylpyruvate => 2-Hydroxyphenylacetate. Phenylpyruvate + Oxygen <=> 2-Hydroxyphenylacetate + CO2 (R01372, EC 1.13.11.27). Catalysed by 4-hydroxyphenylpyruvate dioxygenase: hpd (xcc-b100_0470).
- 2-Phenylacetamide => Phenylacetic acid. 2-Phenylacetamide + H2O <=> Phenylacetic acid + Ammonia (R02540, EC 3.5.1.4). Catalysed by amidase: xcc-b100_3430.
- L-Phenylalanine => 2-Phenylacetamide. L-Phenylalanine + Oxygen <=> 2-Phenylacetamide + CO2 (R00698, EC 1.11.1.21). Catalysed by catalase-peroxidase: cat1 (xcc-b100_3134).
- Phenethylamine <=> Phenylacetaldehyde. Phenethylamine + Oxygen + H2O <=> Phenylacetaldehyde + Ammonia + Hydrogen peroxide (R02613, EC 1.4.3.4). Catalysed by monoamine oxidase: lao (xcc-b100_0906).
- L-Phenylalanine => L-Tyrosine. Tetrahydrobiopterin + L-Phenylalanine + Oxygen <=> Dihydrobiopterin + L-Tyrosine + H2O (R01795, EC 1.14.16.1). Catalysed by phenylalanine-4-hydroxylase: phhA (xcc-b100_0173).
